One subsystem of allOutput (diCenzo-GC/S_meliloti_pSymA_swapping), a genome-scale metabolic model of an organism or community that the file does not name: 6 reactions and 7 genes.
The model file names no subsystems; reactions are grouped by the subsystem or pathway that their identifiers have in BiGG, VMH, KEGG or MetaCyc, so a group may be only a fragment of its pathway.

1. myo-Inositol 4-phosphate phosphahydrolase, EC 3.1.3.25
   H2O + Inositol 4-phosphate -> H+ + Phosphate + L-Inositol  (cytosol)
   Genes: smc03994 or smb20362 or smb20159 or smb20150

2. 2,4,6/3,5-Pentahydroxycyclohexanone hydro-lyase, EC 4.2.1.44
   2-Inosose -> H2O + DKDI  (cytosol)
   Genes: smc00433

3. rxn12147, EC 3.7.1.-, 3.7.1.22
   H2O + DKDI -> H+ + 5-Deoxy glucuronic acid  (cytosol)
   Genes: smc01166

4. rxn12146, EC 5.3.1.-
   5-Deoxy glucuronic acid <-> DKH  (cytosol)
   Genes: smc00432

5. myo-Inositol 1-phosphate phosphahydrolase, EC 3.1.3.25
   H2O + Inositol 1-phosphate -> H+ + Phosphate + L-Inositol  (cytosol)
   Genes: smc03994 or smb20362 or smb20159 or smb20150

6. 5-Dehydro-2-deoxy-D-glyconate-6-phosphate, EC 4.1.2.29
   DKHP <-> Glycerone-phosphate + 3-Oxopropanoate  (cytosol)
   Genes: unknown gene

Subsystem: Inositol phosphate metabolism